One subsystem of EMBL GEMs Corynebacterium variabile DSM 44702, a genome-scale metabolic model of Corynebacterium variabile DSM 44702: 3 reactions and 2 genes.
The model file names no subsystems; reactions are grouped by the subsystem or pathway that their identifiers have in BiGG, VMH, KEGG or MetaCyc, so a group may be only a fragment of its pathway.

- Alpha-D-Galactose 1-phosphate + H+ + UTP ⇌ Diphosphate + UDPgalactose in the cytosol. Galactose 1 phosphate uridylyltransferase (EC 2.7.7.64), encoded by WP_014009760.1 or WP_041630528.1.
- H2O + Tryptophanyl-beta-D-glucuronide → D-Glucuronate + H+ + L-Tryptophan in the cytosol. Beta-glucuronidase (tryptophanyl), no gene assigned.
- L-Tryptophan + UDP-D-glucuronate ⇌ UDP + Tryptophanyl-beta-D-glucuronide in the cytosol. Glucuronosyltransferase (tryptophanyl), no gene assigned.

Subsystem: Galactose metabolism